Heme Biosynthesis in an organism or community that the file does not name
Subsystem of Recon2.2_FBC_trimmed_final (PhysiCelldFBA/dfba_sbml_models), a genome-scale metabolic model of an organism or community that the file does not name. It holds 5 reactions and 3 genes.
The model file names no subsystems; reactions are grouped by the subsystem or pathway that their identifiers have in BiGG, VMH, KEGG or MetaCyc, so a group may be only a fragment of its pathway.

reaction | equation | compartment | EC | gene rule | PMID
FE3R2e: Fe(III) reduction (ascorbate) | L-ascorbate + 2 iron(3+) → dehydroascorbide(1-) + 2 iron(2+) + 2 H+ | extracellular space | - | HGNC_20797 | -
5AOPtm: 5-Aminolevulinate mitochondrial transport | 5-aminolevulinic acid [mitochondrion] → 5-aminolevulinic acid [cytoplasm] | several | - | - | -
PPPG9tm: protoporphyrinogen IX mitochondrial transport | protoporphyrinogen(2-) [cytoplasm] → protoporphyrinogen(2-) [mitochondrion] | several | - | - | -
PPPGOm: protoporphyrinogen oxidase, mitochondrial | 3 dioxygen + 2 protoporphyrinogen(2-) → 6 H2O + 2 protoporphyrinate | mitochondrion | 1.3.3.4 | HGNC_9280 | -
FCLTm: Ferrochelatase, mitochondrial | iron(2+) + protoporphyrinate → 2 H+ + ferroheme b | mitochondrion | 4.99.1.1 | HGNC_3647 | -